103621.21 (emmamglass/ProbioticsAndWomensHealth): Nicotinate and nicotinamide metabolism
Organism: Actinomyces urogenitalis
14 reactions and 17 genes.
The model file names no subsystems; reactions are grouped by the subsystem or pathway that their identifiers have in BiGG, VMH, KEGG or MetaCyc, so a group may be only a fragment of its pathway.
Gene identifiers with a prefix, such as ahw:NCTC11636_00652, appear to be sequence matches in KEGG and can belong to other species.

- ATP + NAD <-> NADP + ADP + H+ in the cytosol. Rxnbwi-19.X (EC 2.7.1.23), encoded by ahw:NCTC11636_00652.
- H2O + NAD -> AMP + 2 H+ + Nicotinamide ribonucleotide in the cytosol. NAD diphosphatase (EC 3.6.1.22, 3.6.1.9), encoded by actc:CHIBA101_0844.
- Nicotinamide ribonucleotide + ATP <-> NAD + PPi in the cytosol. Atp:Nicotinamide-Nucleotide Adenylyltransferase, Nucleus (EC 2.7.7.1, 2.7.7.18), encoded by mul:MUL_3692 or ard:AXF14_12275.
- H2O + Nicotinamide ribonucleotide <-> NH3 + Nicotinate ribonucleotide in the cytosol. Nicotinamide-D-ribonucleotide amidohydrolase (EC 3.5.1.42), encoded by ard:AXF14_12760.
- Nicotinate ribonucleotide + ATP -> Deamido-NAD + PPi in the cytosol. Atp:Nicotinamide-Nucleotide Adenylyltransferase, Nucleus (EC 2.7.7.1, 2.7.7.18), encoded by mul:MUL_3692 or ard:AXF14_12275.
- H2O + Deamido-NAD <-> AMP + 2 H+ + Nicotinate ribonucleotide in the cytosol. Deamino-NAD+ nucleotidohydrolase (EC 3.6.1.22, 3.6.1.9), encoded by actc:CHIBA101_0844.
- PPi + Nicotinate ribonucleotide <-> PRPP + Niacin in the cytosol. Nicotinate Phosphoribosyltransferase (EC 2.4.2.11), encoded by acq:AM609_03600 or aaxa:NCTC10138_01451.
- Nicotinate D-ribonucleoside + Phosphate <-> H+ + Niacin + Ribose 1-phosphate in the cytosol. Nicotinate D-ribonucleoside:orthophosphate ribosyltransferase (EC 2.4.2.1), encoded by ols:Olsu_1422 or ard:AXF14_12100 or ard:AXF14_00565 or jde:Jden_0835 or actp:B6G06_00570.
- H2O + Nicotinamide <-> NH3 + Niacin in the cytosol. Nicotinamidase (EC 3.5.1.19, 3.5.1.4), encoded by gah:GAH_00444.
- N-Ribosylnicotinamide + Phosphate <-> Nicotinamide + H+ + Ribose 1-phosphate in the cytosol. N-Ribosylnicotinamide:orthophosphate ribosyltransferase (EC 2.4.2.1), encoded by ols:Olsu_1422 or ard:AXF14_12100 or ard:AXF14_00565 or jde:Jden_0835 or actp:B6G06_00570.
- H2O + Nicotinate ribonucleotide -> Phosphate + Nicotinate D-ribonucleoside in the cytosol. Nicotinate D-ribonucleotide phosphohydrolase (EC 3.1.3.5), encoded by fpla:A4U99_16375 or bih:BIP78_1623.
- H2O + ATP + L-Glutamine + Deamido-NAD -> NAD + PPi + AMP + L-Glutamate + 2 H+ in the cytosol. Nad(+) Synthase (Glutamine-Hydrolysing) (EC 6.3.5.1), encoded by air:NCTC12972_01772.
- H2O + Nicotinamide ribonucleotide <-> Phosphate + N-Ribosylnicotinamide in the cytosol. Nicotinamide ribonucleotide phosphohydrolase (EC 3.1.3.5), encoded by fpla:A4U99_16375 or bih:BIP78_1623.
- Iminoaspartate + Glycerone-phosphate -> Quinolinate + 2 H2O + Phosphate + H+ in the cytosol. Quinolinate Synthase (EC 2.5.1.72), encoded by saga:M5M_19155.

Genes: ahw:NCTC11636_00652, mul:MUL_3692, ard:AXF14_12275, actc:CHIBA101_0844, acq:AM609_03600, aaxa:NCTC10138_01451, ols:Olsu_1422, ard:AXF14_12100, ard:AXF14_00565, jde:Jden_0835, actp:B6G06_00570, ard:AXF14_12760, gah:GAH_00444, air:NCTC12972_01772, fpla:A4U99_16375, bih:BIP78_1623, saga:M5M_19155